AGORA 1.03 Enterococcus durans ATCC 6056: Purine catabolism
Organism: Enterococcus durans ATCC 6056
8 reactions and 6 genes.

1. 5aizc decarboxylase
   5-amino-1-(5-phospho-D-ribosyl)imidazole-4-carboxylate + proton -> 5-amino-1-(5-phospho-D-ribosyl)imidazole + carbon dioxide  (cytosol)
   Genes: (g.29871.CDS.2632 and g.29871.CDS.2772) or g.29871.CDS.2632 or g.29871.CDS.2772

2. 5-Nucleotidase (IMP), EC 3.1.3.5, 3.1.3.99
   Water + IMP -> Inosine + hydrogenphosphate  (cytosol)

3. Purine-Nucleoside Phosphorylase (Inosine), EC 2.4.2.1, 2.4.2.15
   Inosine + hydrogenphosphate <-> Hypoxanthine + alpha-D-Ribose 1-phosphate  (cytosol)
   Genes: g.29871.CDS.827 or g.29871.CDS.739

4. Purine-Nucleoside Phosphorylase (Deoxyinosine), EC 2.4.2.1, 2.4.2.4
   Deoxyinosine + hydrogenphosphate <-> 2-Deoxy-D-ribose 1-phosphate + Hypoxanthine  (cytosol)
   Genes: g.29871.CDS.827 or g.29871.CDS.739

5. Purine-Nucleoside Phosphorylase (Deoxyadenosine), EC 2.4.2.1
   2-deoxyadenosine + hydrogenphosphate <-> 2-Deoxy-D-ribose 1-phosphate + Adenine  (cytosol)
   Genes: g.29871.CDS.827 or g.29871.CDS.739

6. Purine-Nucleoside Phosphorylase (Deoxyguanosine), EC 2.4.2.1, 2.4.2.4
   Deoxyguanosine + hydrogenphosphate <-> 2-Deoxy-D-ribose 1-phosphate + Guanine  (cytosol)
   Genes: g.29871.CDS.739 or g.29871.CDS.827

7. Purine-Nucleoside Phosphorylase (Guanosine), EC 2.4.2.1, 2.4.2.15
   Guanosine + hydrogenphosphate <-> Guanine + alpha-D-Ribose 1-phosphate  (cytosol)
   Genes: g.29871.CDS.827 or g.29871.CDS.739

8. xanthine phosphoribosyltransferase, EC 2.4.2.22, 2.4.2.8
   5-Phospho-alpha-D-ribose 1-diphosphate + Xanthine -> Diphosphate + Xanthosine 5-phosphate  (cytosol)
   Genes: g.29871.CDS.2280 or g.29871.CDS.2372

Genes: g.29871.CDS.2632, g.29871.CDS.2772, g.29871.CDS.827, g.29871.CDS.739, g.29871.CDS.2280, g.29871.CDS.2372